Redox cofactors in an organism or community that the file does not name
Subsystem of Model Exported from COBRA Toolbox (emilpaulitz/PCM), a genome-scale metabolic model of an organism or community that the file does not name. It holds 3 reactions and 2 genes.

- O2, oxygen + 2 Plastoquinol-9 + 84.8785 prot_G01078 => 2 H2O, water + 2 Plastoquinone-9 in the chloroplast. Alternative NAD(P)H-ubiquinone oxidoreductase C1 (EC 1.10.3.11), encoded by ATZin9_4G29820.
- NADH + H+, proton + Plastoquinone-9 + 426.129 prot_G01412 => Plastoquinol-9 + NAD+ in the chloroplast. Alternative NAD(P)H-ubiquinone oxidoreductase C1 (EC 1.6.5.9), encoded by ATZin9_5G17460.
- NADPH + H+, proton + Plastoquinone-9 + 426.129 prot_G01412 => NADP+ + Plastoquinol-9 in the chloroplast. Alternative NAD(P)H-ubiquinone oxidoreductase C1 (EC 1.6.5.9), encoded by ATZin9_5G17460.